One subsystem of AGORA 1.03 Haemophilus haemolyticus M19501, a genome-scale metabolic model of Haemophilus haemolyticus M19501: 3 reactions and 3 genes.

- D-Glutamate ⇌ L-glutamate(1-) in the cytosol. glutamate racemase (EC 5.1.1.3), encoded by 1028803.3.peg.365.
- ATP + L-glutamate(1-) + Ammonium → ADP + L-glutamine + H+ + phosphate in the cytosol. Glutamine Synthetase (EC 6.3.1.2), encoded by 1028803.3.peg.685.
- L-glutamate(1-) + H2O + NADP+ ⇌ 2-Oxoglutarate + H+ + NADPH + Ammonium in the cytosol. glutamate dehydrogenase (NADP) (EC 1.4.1.13, 1.4.1.3, 1.4.1.4), encoded by 1028803.3.peg.423.

Genes: 1028803.3.peg.685, 1028803.3.peg.423, 1028803.3.peg.365

Subsystem: Glutamate metabolism